# Cardiolipin Biosynthesis CL(13:0/i-16:0/i-16:0/a-17:0) (SMP0272554)

Organism: Mus musculus
Category: Metabolite Pathway / Metabolic

## Summary
Cardiolipin (CL) is an important component of the inner mitochondrial membrane where it constitutes about 20% of the total lipid composition. It is essential for the optimal function of numerous enzymes that are involved in mitochondrial energy metabolism (Wikipedia). Cardiolipin biosynthesis occurs mainly in the mitochondria, but there also exists an alternative synthesis route for CDP-diacylglycerol that takes place in the endoplasmic reticulum. This second route may supplement this pathway. All membrane-localized enzymes are coloured dark green in the image. First, dihydroxyacetone phosphate (or glycerone phosphate) from glycolysis is used by the cytosolic enzyme glycerol-3-phosphate dehydrogenase [NAD(+)] to synthesize sn-glycerol 3-phosphate. Second, the mitochondrial outer membrane enzyme glycerol-3-phosphate acyltransferase esterifies an acyl-group to the sn-1 position of sn-glycerol 3-phosphate to form 1-acyl-sn-glycerol 3-phosphate (lysophosphatidic acid or LPA). Third, the enzyme 1-acyl-sn-glycerol-3-phosphate acyltransferase converts LPA into phosphatidic acid (PA or 1,2-diacyl-sn-glycerol 3-phosphate) by esterifying an acyl-group to the sn-2 position of the glycerol backbone. PA is then transferred to the inner mitochondrial membrane to continue cardiolipin synthesis. Fourth, magnesium-dependent phosphatidate cytidylyltransferase catalyzes the conversion of PA into CDP-diacylglycerol. Fifth, CDP-diacylglycerol--glycerol-3-phosphate 3-phosphatidyltransferase synthesizes phosphatidylglycerophosphate (PGP). Sixth, phosphatidylglycerophosphatase and protein-tyrosine phosphatase dephosphorylates PGP to form phosphatidylglycerol (PG). Last, cardiolipin synthase catalyzes the synthesis of cardiolipin by transferring a phosphatidyl group from a second CDP-diacylglycerol to PG. It requires a divalent metal cation cofactor.

## References
PMID 3027100, PMID 3755721, PMID 3015943, PMID 1721057, PMID 16682971, PMID 16141072